Glycerophospholipid metabolism in Lactobacillus iners ATCC 55195
Subsystem of Lactobacillus iners ATCC 55195 (Tjmoutinho/Lactobacillus), a genome-scale metabolic model of Lactobacillus iners ATCC 55195. It holds 8 reactions and 6 genes.
The model file names no subsystems; reactions are grouped by the subsystem or pathway that their identifiers have in BiGG, VMH, KEGG or MetaCyc, so a group may be only a fragment of its pathway.

1. sn-Glycero-3-phosphocholine glycerophosphohydrolase (rxn00758_c), EC 3.1.4.2, 3.1.4.46
   H2O + Glycerophosphocholine => H+ + Glycerol-3-phosphate + Choline  (cytosol)
   Genes: 888801_._3_._peg_._8

2. sn-Glycerol-3-phosphate:NADP+ 2-oxidoreductase (rxn00612_c), EC 1.1.1.94
   NADP + Glycerol-3-phosphate <=> NADPH + H+ + Glycerone-phosphate  (cytosol)
   Genes: 888801_._3_._peg_._160 or 888801_._3_._peg_._160

3. sn-Glycerol-3-phosphate:NAD+ 2-oxidoreductase (rxn00611_c), EC 1.1.1.8, 1.1.1.94
   NAD + Glycerol-3-phosphate <=> NADH + H+ + Glycerone-phosphate  (cytosol)
   Genes: 888801_._3_._peg_._160 or 888801_._3_._peg_._160

4. sn-Glycero-3-phosphoethanolamine glycerophosphohydrolase (rxn01073_c), EC 3.1.4.2, 3.1.4.46
   H2O + Glycerophosphoethanolamine <=> H+ + Glycerol-3-phosphate + Aminoethanol  (cytosol)
   Genes: 888801_._3_._peg_._8

5. CTP:sn-glycerol-3-phosphate cytidylyltransferase (rxn00621_c), EC 2.7.7.39
   CTP + Glycerol-3-phosphate <=> PPi + CDPglycerol  (cytosol)
   Genes: 888801_._3_._peg_._125

6. ethanolamine ammonia-lyase (acetaldehyde-forming) (rxn00539_c), EC 4.3.1.7
   Aminoethanol <=> NH3 + Acetaldehyde  (cytosol)
   Genes: 888801_._3_._peg_._53

7. ATP:choline phosphotransferase (rxn00751_c), EC 2.7.1.32
   ATP + Choline <=> ADP + H+ + Phosphocholine  (cytosol)
   Genes: 888801_._3_._peg_._915

8. CTP:ethanolamine-phosphate cytidylyltransferase (rxn01479_c), EC 2.7.7.14
   CTP + Phosphoethanolamine <=> PPi + CDPethanolamine  (cytosol)
   Genes: 888801_._3_._peg_._997

Genes: 888801_._3_._peg_._53, 888801_._3_._peg_._160, 888801_._3_._peg_._8, 888801_._3_._peg_._997, 888801_._3_._peg_._915, 888801_._3_._peg_._125